One subsystem of Path2Models BMID000000141338, a genome-scale metabolic model of Croceibacter atlanticus (strain ATCC BAA-628 / HTCC2559 / KCTC 12090): 26 reactions and 28 genes.
The model assigns no subsystems; reactions are grouped by the KEGG pathway of their KEGG reaction, so a group may be only a fragment of its pathway. Arrows are two-way because the pipeline did not curate directions.

1. oxalosuccinate carboxy-lyase (2-oxoglutarate-forming), EC 1.1.1.41, 1.1.1.42, 4.1.1.-
   H(+) + oxalatosuccinate(3-) <=> CO(2) + 2-oxoglutarate  (intracellular)
   Genes: CA2559_RS06775 [CA2559_06770] or MetaCyc_GHTE_1375_MONOMER

2. R00621, EC 1.2.4.2
   2 H(+) + 2-oxoglutarate + Thiamine diphosphate <=> CO(2) + 3-Carboxy-1-hydroxypropyl-ThPP  (intracellular)
   Genes: CA2559_RS02020 [CA2559_02000] or odhB [CA2559_02005] or lpdA [CA2559_06220] or CA2559_RS07575 [CA2559_07590] or lpdA [CA2559_12463]

3. R03316, EC 1.2.4.2
   [Dihydrolipoyllysine-residue succinyltransferase] S-succinyldihydrolipoyllysine + Thiamine diphosphate <=> 3-Carboxy-1-hydroxypropyl-ThPP + Enzyme N6-(lipoyl)lysine  (intracellular)
   Genes: CA2559_RS02020 [CA2559_02000] or odhB [CA2559_02005] or lpdA [CA2559_06220] or CA2559_RS07575 [CA2559_07590] or lpdA [CA2559_12463]

4. R03270, EC 1.2.4.1
   H(+) + [Dihydrolipoyllysine-residue acetyltransferase] S-acetyldihydrolipoyllysine + Thiamine diphosphate <=> 2-Hydroxyethyl-ThPP + Enzyme N6-(lipoyl)lysine  (intracellular)
   Genes: pdhA [CA2559_05455] or CA2559_RS13090 [CA2559_13273] or CA2559_RS05480 [CA2559_05450] or lpdA [CA2559_06220] or lpdA [CA2559_12463]

5. pyruvate:thiamin diphosphate acetaldehydetransferase (decarboxylating), EC 1.2.4.1, 2.2.1.6, 4.1.1.1
   H(+) + H(+) + pyruvate + Thiamine diphosphate <=> CO(2) + 2-Hydroxyethyl-ThPP  (intracellular)
   Genes: pdhA [CA2559_05455] or CA2559_RS13090 [CA2559_13273] or CA2559_RS05480 [CA2559_05450] or lpdA [CA2559_06220] or lpdA [CA2559_12463] or MetaCyc_GHTE_1109_MONOMER

6. ATP:oxaloacetate carboxy-lyase (transphosphorylating;phosphoenolpyruvate-forming), EC 4.1.1.49
   CO(2) + ADP + phosphoenolpyruvate <=> ATP + oxaloacetate  (intracellular)
   Genes: pckA [CA2559_01655] or MetaCyc_GHTE_341_MONOMER

7. acetyl-CoA:oxaloacetate C-acetyltransferase (thioester-hydrolysing), EC 2.3.3.1, 2.3.3.3, 4.1.3.7
   H2O + acetyl-CoA(4-) + oxaloacetate <=> H(+) + CoA + citrate  (intracellular)
   Genes: CA2559_RS05900 [CA2559_05880] or MetaCyc_GHTE_1197_MONOMER

8. citrate hydro-lyase (cis-aconitate-forming), EC 4.2.1.3, 4.2.1.4
   H2O + cis-aconitate(3-) <=> citrate  (intracellular)
   Genes: CA2559_RS00955 [CA2559_00945] or MetaCyc_GHTE_196_MONOMER

9. acetyl-CoA:oxaloacetate C-acetyltransferase [(pro-S)-carboxymethyl-forming, ADP-phosphorylating], EC 2.3.3.8, 4.1.3.6
   CoA + citrate + ATP <=> acetyl-CoA(4-) + oxaloacetate + ADP + phosphate  (intracellular)
   Genes: CA2559_RS05900 [CA2559_05880]

10. acetyl-CoA:enzyme N6-(dihydrolipoyl)lysine S-acetyltransferase, EC 2.3.1.12
   dihydrolipoylprotein + acetyl-CoA(4-) <=> CoA + [Dihydrolipoyllysine-residue acetyltransferase] S-acetyldihydrolipoyllysine  (intracellular)
   Genes: CA2559_RS05480 [CA2559_05450] or pdhA [CA2559_05455] or lpdA [CA2559_06220] or lpdA [CA2559_12463] or CA2559_RS13090 [CA2559_13273]

11. pyruvate:ferredoxin 2-oxidoreductase (CoA-acetylating), EC 1.2.7.-, 1.2.7.1
   H(+) + CO(2) + reduced ferredoxin + acetyl-CoA(4-) <=> CoA + oxidized ferredoxin + pyruvate  (intracellular)
   Genes: CA2559_RS05480 [CA2559_05450] or pdhA [CA2559_05455] or lpdA [CA2559_06220] or lpdA [CA2559_12463] or CA2559_RS13090 [CA2559_13273]

12. 2-oxoglutarate:ferredoxin oxidoreductase (decarboxylating), EC 1.2.7.3
   2 H(+) + CO(2) + 2 reduced ferredoxin + succinyl-CoA(5-) <=> CoA + 2 oxidized ferredoxin + 2-oxoglutarate  (intracellular)
   Genes: CA2559_RS02020 [CA2559_02000] or odhB [CA2559_02005] or lpdA [CA2559_06220] or CA2559_RS07575 [CA2559_07590] or lpdA [CA2559_12463]

13. Isocitrate:NAD+ oxidoreductase (decarboxylating), EC 1.1.1.286, 1.1.1.41
   NAD(+) + isocitrate(3-) <=> NADH(2-) + CO(2) + 2-oxoglutarate  (intracellular)
   Genes: CA2559_RS06775 [CA2559_06770]

14. GTP:oxaloacetate carboxy-lyase (adding GTP;phosphoenolpyruvate-forming), EC 4.1.1.32
   H(+) + oxaloacetate + GTP <=> CO(2) + GDP(2-) + phosphoenolpyruvate  (intracellular)
   Genes: pckA [CA2559_01655] or MetaCyc_GHTE_341_MONOMER

15. ITP:oxaloacetate carboxy-lyase (adding ITP; phosphoenolpyruvate-forming), EC 4.1.1.32, 4.1.1.49
   H(+) + CO(2) + phosphoenolpyruvate + IDP <=> ITP(3-) + oxaloacetate  (intracellular)
   Genes: pckA [CA2559_01655]

16. Succinate:CoA ligase (IDP-forming), EC 6.2.1.4
   H(+) + phosphate + IDP + succinyl-CoA(5-) <=> CoA + succinate(2-) + ITP(3-)  (intracellular)
   Genes: sucD [CA2559_08196] or sucC [CA2559_08536]

17. Succinate:CoA ligase (ADP-forming), EC 6.2.1.4, 6.2.1.5
   ADP + phosphate + succinyl-CoA(5-) <=> CoA + succinate(2-) + ATP  (intracellular)
   Genes: sucD [CA2559_08196] or sucC [CA2559_08536]

18. Succinate:CoA ligase (GDP-forming), EC 6.2.1.4
   H(+) + CoA + succinate(2-) + GTP <=> GDP(2-) + phosphate + succinyl-CoA(5-)  (intracellular)
   Genes: sucD [CA2559_08196] or sucC [CA2559_08536]

19. succinyl-CoA:enzyme N6-(dihydrolipoyl)lysine S-succinyltransferase, EC 2.3.1.61
   dihydrolipoylprotein + succinyl-CoA(5-) <=> CoA + [Dihydrolipoyllysine-residue succinyltransferase] S-succinyldihydrolipoyllysine  (intracellular)
   Genes: odhB [CA2559_02005] or CA2559_RS07575 [CA2559_07590] or CA2559_RS02020 [CA2559_02000] or lpdA [CA2559_06220] or lpdA [CA2559_12463]

20. Succinate:ubiquinone oxidoreductase, EC 1.3.5.1
   succinate(2-) + Ubiquinone <=> Ubiquinol + fumarate(2-)  (intracellular)
   Genes: CA2559_RS04710 [CA2559_04690] or CA2559_RS04715 [CA2559_04695] or CA2559_RS04720 [CA2559_04700]

21. (S)-malate hydro-lyase (fumarate-forming), EC 4.2.1.2
   H2O + fumarate(2-) <=> (S)-malate  (intracellular)
   Genes: fumC [CA2559_09838] or MetaCyc_GHTE_1981_MONOMER

22. (S)-malate:NAD+ oxidoreductase, EC 1.1.1.299, 1.1.1.37, 1.1.1.38
   H(+) + NADH(2-) + oxaloacetate <=> NAD(+) + (S)-malate  (intracellular)
   Genes: mdh [CA2559_08746]

23. enzyme N6-(dihydrolipoyl)lysine:NAD+ oxidoreductase, EC 1.8.1.4
   H(+) + NADH(2-) + Enzyme N6-(lipoyl)lysine <=> dihydrolipoylprotein + NAD(+)  (intracellular)
   Genes: lpdA [CA2559_06220] or lpdA [CA2559_12463] or CA2559_RS02020 [CA2559_02000] or odhB [CA2559_02005] or CA2559_RS07575 [CA2559_07590] or CA2559_RS05260 [CA2559_05225] or CA2559_RS10815 [CA2559_10943] or CA2559_RS05480 [CA2559_05450] or pdhA [CA2559_05455] or CA2559_RS13090 [CA2559_13273]

24. Pyruvate:carbon-dioxide ligase (ADP-forming), EC 6.4.1.1
   pyruvate + ATP + bicarbonate <=> H(+) + oxaloacetate + ADP + phosphate  (intracellular)
   Genes: CA2559_RS09985 [CA2559_10083] or MetaCyc_GHTE_2032_MONOMER

25. Isocitrate:NADP+ oxidoreductase, EC 1.1.1.42
   H(+) + oxalatosuccinate(3-) + NADPH <=> NADP(+) + isocitrate(3-)  (intracellular)
   Genes: CA2559_RS06775 [CA2559_06770]

26. isocitrate hydro-lyase (cis-aconitate-forming), EC 4.2.1.3
   H2O + cis-aconitate(3-) <=> isocitrate(3-)  (intracellular)
   Genes: CA2559_RS00955 [CA2559_00945]

Genes: pdhA, CA2559_RS13090, CA2559_RS05480, lpdA, MetaCyc_GHTE_1109_MONOMER, CA2559_RS02020, odhB, CA2559_RS07575, CA2559_RS05260, CA2559_RS10815, pckA, MetaCyc_GHTE_341_MONOMER, sucD, sucC, CA2559_RS06775, MetaCyc_GHTE_1375_MONOMER, fumC, MetaCyc_GHTE_1981_MONOMER, CA2559_RS00955, MetaCyc_GHTE_196_MONOMER, CA2559_RS05900, MetaCyc_GHTE_1197_MONOMER, mdh, CA2559_RS09985, MetaCyc_GHTE_2032_MONOMER, CA2559_RS04710, CA2559_RS04715, CA2559_RS04720

Subsystem: Citrate cycle (TCA cycle)